# Nucleotide metabolism - Lactococcus lactis subsp. cremoris NZ9000
KEGG pathway lln01232
Organism: Lactococcus lactis subsp. cremoris NZ9000 (Prokaryotes > Bacteria > Bacilli > Lactococcus)
Genes are placed on KEGG's reference pathway by orthology. The organism may not use every step.
Class: Pathway map

Guanine ribonucleotide biosynthesis, IMP => GDP,GTP (module M00050, partly present):
(1) IMP => Xanthosine 5'-phosphate. IMP + NAD+ + H2O <=> Xanthosine 5'-phosphate + NADH + H+ (R01130, EC 1.1.1.205). Catalysed by IMP dehydrogenase: LLNZ_01190.
(2) Xanthosine 5'-phosphate => GMP. ATP + Xanthosine 5'-phosphate + Ammonia <=> AMP + Diphosphate + GMP (R01230, EC 6.3.5.2). Catalysed by GMP synthase (glutamine-hydrolysing): guaA (LLNZ_05195). Alternatively: ATP + Xanthosine 5'-phosphate + L-Glutamine + H2O <=> AMP + Diphosphate + GMP + L-Glutamate (R01231, EC 6.3.5.2). Catalysed by GMP synthase (glutamine-hydrolysing): guaA.
(3) GMP <=> GDP. ATP + GMP <=> ADP + GDP (R00332, EC 2.7.4.8). Catalysed by guanylate kinase: gmk (LLNZ_11115).
(4) GDP <=> GTP. Reaction R00330. No gene is listed for this step.

Deoxyribonucleotide biosynthesis, ADP/GDP/CDP/UDP => dATP/dGTP/dCTP/dUTP (module M00053, partly present):
(1) ADP => dADP. dADP + Thioredoxin disulfide + H2O <=> Thioredoxin + ADP (R02017, EC 1.17.4.1). Catalysed by ribonucleoside-diphosphate reductase alpha chain: LLNZ_07930; ribonucleoside-diphosphate reductase beta chain: nrdF (LLNZ_07935).
(2) dADP <=> dATP. Reaction R01137. No gene is listed for this step.
(3) New starting compound: GDP => dGDP. dGDP + Thioredoxin disulfide + H2O <=> GDP + Thioredoxin (R02019, EC 1.17.4.1). Catalysed by ribonucleoside-diphosphate reductase alpha chain: LLNZ_07930; ribonucleoside-diphosphate reductase beta chain: nrdF.
(4) dGDP <=> dGTP. Reaction R01857. No gene is listed for this step.
(5) New starting compound: CDP => dCDP. dCDP + Thioredoxin disulfide + H2O <=> Thioredoxin + CDP (R02024, EC 1.17.4.1). Catalysed by ribonucleoside-diphosphate reductase alpha chain: LLNZ_07930; ribonucleoside-diphosphate reductase beta chain: nrdF.
(6) dCDP <=> dCTP. Reaction R02326. No gene is listed for this step.
(7) New starting compound: UDP <=> dUDP. dUDP + Thioredoxin disulfide + H2O <=> Thioredoxin + UDP (R02018, EC 1.17.4.1). Catalysed by ribonucleoside-diphosphate reductase alpha chain: LLNZ_07930; ribonucleoside-diphosphate reductase beta chain: nrdF.
(8) dUDP <=> dUTP. Reaction R02331. No gene is listed for this step.

Pyrimidine deoxyribonucleotide biosynthesis, UDP => dTTP (module M00938, partly present):
(1) UDP <=> dUDP. Reaction R02018 (LLNZ_07930, nrdF), as in step 7 of module M00053.
(2) dUDP <=> dUTP. Reaction R02331. No gene is listed for this step.
(3) dUTP => dUMP. dUTP + H2O <=> dUMP + Diphosphate (R02100, EC 3.6.1.23). Catalysed by dUTP diphosphatase: dut (LLNZ_00995), LLNZ_04210, LLNZ_10895.
(4) dUMP => dTMP. dUMP + 5,10-Methylenetetrahydrofolate <=> Dihydrofolate + dTMP (R02101, EC 2.1.1.45). Catalysed by thymidylate synthase: thyA (LLNZ_04950).
(5) dTMP => dTDP. ATP + dTMP <=> ADP + dTDP (R02094, EC 2.7.4.9). Catalysed by dTMP kinase: tmk (LLNZ_02165).
(6) dTDP <=> dTTP. Reaction R02093. No gene is listed for this step.

Adenine ribonucleotide degradation, AMP => Urate (module M00958, partly present):
(1) AMP => IMP. Reaction R00181. No gene is listed for this step.
(2) IMP => Inosine. IMP + H2O <=> Inosine + Orthophosphate (R01126, EC 3.1.3.5). Catalysed by 5'-nucleotidase: LLNZ_07615.
(3) From the substrate of step 1: AMP => Adenosine. AMP + H2O <=> Adenosine + Orthophosphate (R00183, EC 3.1.3.5). Catalysed by 5'-nucleotidase: LLNZ_07615.
(4) Adenosine => Inosine. Adenosine + H2O <=> Inosine + Ammonia (R01560, EC 3.5.4.4). Catalysed by adenosine deaminase: LLNZ_01570.
(5) Inosine <=> Hypoxanthine. Inosine + Orthophosphate <=> Hypoxanthine + alpha-D-Ribose 1-phosphate (R01863, EC 2.4.2.1). Catalysed by purine-nucleoside phosphorylase: deoD (LLNZ_08225).
(6) Hypoxanthine => Xanthine. Reaction R01768 or R01769. No gene is listed for this step.
(7) Xanthine => Urate. Reaction R02103 or R02107. No gene is listed for this step.

Adenine ribonucleotide biosynthesis, IMP => ADP,ATP (module M00049, partly present):
(1) IMP => N6-(1,2-Dicarboxyethyl)-AMP. GTP + IMP + L-Aspartate <=> GDP + Orthophosphate + N6-(1,2-Dicarboxyethyl)-AMP (R01135, EC 6.3.4.4). Catalysed by adenylosuccinate synthase: LLNZ_11360.
(2) N6-(1,2-Dicarboxyethyl)-AMP => AMP. N6-(1,2-Dicarboxyethyl)-AMP <=> Fumarate + AMP (R01083, EC 4.3.2.2). Catalysed by adenylosuccinate lyase: LLNZ_04060.
(3) AMP <=> ADP. ATP + AMP <=> 2 ADP (R00127, EC 2.7.4.3). Catalysed by adenylate kinase: adk (LLNZ_12195).
(4) ADP <=> ATP. Reaction R00331. No gene is listed for this step.

Pyrimidine ribonucleotide biosynthesis, UMP => UDP/UTP,CDP/CTP (module M00052, partly present):
(1) UMP <=> UDP. ATP + UMP <=> ADP + UDP (R00158, EC 2.7.4.22). Catalysed by uridylate kinase: pyrH (LLNZ_11815).
(2) UDP <=> UTP. Reaction R00156. No gene is listed for this step.
(3) UTP => CTP. ATP + UTP + Ammonia <=> ADP + Orthophosphate + CTP (R00571, EC 6.3.4.2). Catalysed by CTP synthase: pyrG (LLNZ_02415). Alternatively: ATP + UTP + L-Glutamine + H2O <=> ADP + Orthophosphate + CTP + L-Glutamate (R00573, EC 6.3.4.2). Catalysed by CTP synthase: pyrG.
(4) CTP <=> CDP. Reaction R00570. No gene is listed for this step.

Guanine ribonucleotide degradation, GMP => Urate (module M00959, partly present):
(1) GMP => Guanosine. GMP + H2O <=> Guanosine + Orthophosphate (R01227, EC 3.1.3.5). Catalysed by 5'-nucleotidase: LLNZ_07615.
(2) Guanosine <=> Guanine. Guanosine + Orthophosphate <=> Guanine + alpha-D-Ribose 1-phosphate (R02147, EC 2.4.2.1). Catalysed by purine-nucleoside phosphorylase: deoD.
(3) Guanine => Xanthine. Reaction R01676. No gene is listed for this step.
(4) Xanthine => Urate. Reaction R02103 or R02107. No gene is listed for this step.

Further reactions:
* Adenine <=> AMP. AMP + Diphosphate <=> Adenine + 5-Phospho-alpha-D-ribose 1-diphosphate (R00190, EC 2.4.2.7). Catalysed by adenine phosphoribosyltransferase: LLNZ_03115.
* Hypoxanthine => IMP. IMP + Diphosphate <=> Hypoxanthine + 5-Phospho-alpha-D-ribose 1-diphosphate (R01132, EC 2.4.2.8). Catalysed by hypoxanthine phosphoribosyltransferase: LLNZ_00095, LLNZ_05115.
* GMP => IMP. IMP + Ammonia + NADP+ <=> GMP + NADPH + H+ (R01134, EC 1.7.1.7). Catalysed by GMP reductase: LLNZ_07280.
* dGMP => Deoxyguanosine. dGMP + H2O <=> Deoxyguanosine + Orthophosphate (R01968, EC 3.1.3.5). Catalysed by 5'-nucleotidase: LLNZ_07615.
* Deoxyguanosine <=> Guanine. Deoxyguanosine + Orthophosphate <=> Guanine + 2-Deoxy-D-ribose 1-phosphate (R01969, EC 2.4.2.1). Catalysed by purine-nucleoside phosphorylase: deoD.
* Guanine => GMP. GMP + Diphosphate <=> Guanine + 5-Phospho-alpha-D-ribose 1-diphosphate (R01229, EC 2.4.2.22, 2.4.2.8). Catalysed by hypoxanthine phosphoribosyltransferase: LLNZ_00095, LLNZ_05115; xanthine phosphoribosyltransferase: LLNZ_06960.
* dGMP <=> dGDP. ATP + dGMP <=> ADP + dGDP (R02090, EC 2.7.4.8). Catalysed by guanylate kinase: gmk.
* Uracil => UMP. UMP + Diphosphate <=> Uracil + 5-Phospho-alpha-D-ribose 1-diphosphate (R00966, EC 2.4.2.9). Catalysed by uracil phosphoribosyltransferase: upp (LLNZ_11240); pyrimidine operon attenuation protein / uracil phosphoribosyltransferase: LLNZ_04580.
* UMP => Uridine. UMP + H2O <=> Uridine + Orthophosphate (R00963, EC 3.1.3.5). Catalysed by 5'-nucleotidase: LLNZ_07615.
* Uridine => UMP. ATP + Uridine <=> ADP + UMP (R00964, EC 2.7.1.48). Catalysed by uridine kinase: LLNZ_03965.
* Uridine => UMP. GTP + Uridine <=> GDP + UMP (R00968, EC 2.7.1.48). Catalysed by uridine kinase: LLNZ_03965.
* Uridine <=> Uracil. Uridine + Orthophosphate <=> Uracil + alpha-D-Ribose 1-phosphate (R01876, EC 2.4.2.2, 2.4.2.3). Catalysed by pyrimidine-nucleoside phosphorylase: LLNZ_05480; uridine phosphorylase: LLNZ_08870.
* CMP => Cytidine. CMP + H2O <=> Cytidine + Orthophosphate (R00511, EC 3.1.3.5). Catalysed by 5'-nucleotidase: LLNZ_07615.
* Cytidine => CMP. ATP + Cytidine <=> ADP + CMP (R00513, EC 2.7.1.48). Catalysed by uridine kinase: LLNZ_03965.
* CMP <=> CDP. ATP + CMP <=> ADP + CDP (R00512, EC 2.7.4.25). Catalysed by CMP/dCMP kinase: cmk (LLNZ_03810).
* Cytidine => CMP. GTP + Cytidine <=> GDP + CMP (R00517, EC 2.7.1.48). Catalysed by uridine kinase: LLNZ_03965.
* Cytidine => Uridine. Cytidine + H2O <=> Uridine + Ammonia (R01878, EC 3.5.4.5). Catalysed by cytidine deaminase: LLNZ_05495.
* Cytidine <=> Cytosine. Cytidine + Orthophosphate <=> Cytosine + alpha-D-Ribose 1-phosphate (R02296, EC 2.4.2.2). Catalysed by pyrimidine-nucleoside phosphorylase: LLNZ_05480.
* dCMP => dUMP. dCMP + H2O <=> dUMP + Ammonia (R01663, EC 3.5.4.12). Catalysed by dCMP deaminase: LLNZ_07300.
* dUMP => dUDP. ATP + dUMP <=> ADP + dUDP (R02098, EC 2.7.4.9). Catalysed by dTMP kinase: tmk.
* dUMP => Deoxyuridine. dUMP + H2O <=> Deoxyuridine + Orthophosphate (R02102, EC 3.1.3.5). Catalysed by 5'-nucleotidase: LLNZ_07615.
* Deoxyuridine => dUMP. ATP + Deoxyuridine <=> ADP + dUMP (R02099, EC 2.7.1.21). Catalysed by thymidine kinase: LLNZ_02850.
* dCMP => Deoxycytidine. dCMP + H2O <=> Deoxycytidine + Orthophosphate (R01664, EC 3.1.3.5). Catalysed by 5'-nucleotidase: LLNZ_07615.
* dCMP <=> dCDP. ATP + dCMP <=> ADP + dCDP (R01665, EC 2.7.4.25). Catalysed by CMP/dCMP kinase: cmk.
* Deoxycytidine => Deoxyuridine. Deoxycytidine + H2O <=> Deoxyuridine + Ammonia (R02485, EC 3.5.4.5). Catalysed by cytidine deaminase: LLNZ_05495.
* dTMP => Thymidine. dTMP + H2O <=> Thymidine + Orthophosphate (R01569, EC 3.1.3.5). Catalysed by 5'-nucleotidase: LLNZ_07615.
* Thymidine => dTMP. ATP + Thymidine <=> ADP + dTMP (R01567, EC 2.7.1.21). Catalysed by thymidine kinase: LLNZ_02850.
* Thymidine <=> Thymine. Thymidine + Orthophosphate <=> Thymine + 2-Deoxy-D-ribose 1-phosphate (R01570, EC 2.4.2.2). Catalysed by pyrimidine-nucleoside phosphorylase: LLNZ_05480.
* Adenosine <=> Adenine. Adenosine + Orthophosphate <=> Adenine + alpha-D-Ribose 1-phosphate (R01561, EC 2.4.2.1). Catalysed by purine-nucleoside phosphorylase: deoD.
* Xanthine => Xanthosine 5'-phosphate. Xanthosine 5'-phosphate + Diphosphate <=> Xanthine + 5-Phospho-alpha-D-ribose 1-diphosphate (R02142, EC 2.4.2.22, 2.4.2.8). Catalysed by hypoxanthine phosphoribosyltransferase: LLNZ_00095, LLNZ_05115; xanthine phosphoribosyltransferase: LLNZ_06960.
* Xanthosine 5'-phosphate => Xanthosine. Xanthosine 5'-phosphate + H2O <=> Xanthosine + Orthophosphate (R02719, EC 3.1.3.5). Catalysed by 5'-nucleotidase: LLNZ_07615.
* Xanthosine <=> Xanthine. Xanthosine + Orthophosphate <=> Xanthine + alpha-D-Ribose 1-phosphate (R02297, EC 2.4.2.1). Catalysed by purine-nucleoside phosphorylase: deoD.
* ATP => dATP. ATP + Formate <=> dATP + CO2 + H2O (R11634, EC 1.1.98.6). Catalysed by ribonucleoside-triphosphate reductase (formate): LLNZ_01470.
* GTP => dGTP. GTP + Formate <=> dGTP + CO2 + H2O (R11633, EC 1.1.98.6). Catalysed by ribonucleoside-triphosphate reductase (formate): LLNZ_01470.
* UTP => dUTP. UTP + Formate <=> dUTP + CO2 + H2O (R11635, EC 1.1.98.6). Catalysed by ribonucleoside-triphosphate reductase (formate): LLNZ_01470.
* CTP => dCTP. CTP + Formate <=> dCTP + CO2 + H2O (R11636, EC 1.1.98.6). Catalysed by ribonucleoside-triphosphate reductase (formate): LLNZ_01470.
* XTP => Xanthosine 5'-phosphate. XTP + H2O <=> Xanthosine 5'-phosphate + Diphosphate (R02720, EC 3.6.1.66). Catalysed by XTP/dITP diphosphohydrolase: LLNZ_06115.
* dITP => 2'-Deoxyinosine 5'-phosphate. dITP + H2O <=> 2'-Deoxyinosine 5'-phosphate + Diphosphate (R03531, EC 3.6.1.66). Catalysed by XTP/dITP diphosphohydrolase: LLNZ_06115.
* 2'-Deoxyinosine 5'-phosphate => Deoxyinosine. 2'-Deoxyinosine 5'-phosphate + H2O <=> Deoxyinosine + Orthophosphate (R12958, EC 3.1.3.5). Catalysed by 5'-nucleotidase: LLNZ_07615.
* Deoxyinosine <=> Hypoxanthine. Deoxyinosine + Orthophosphate <=> Hypoxanthine + 2-Deoxy-D-ribose 1-phosphate (R02748, EC 2.4.2.1). Catalysed by purine-nucleoside phosphorylase: deoD.
* dAMP <=> dADP. ATP + dAMP <=> ADP + dADP (R01547, EC 2.7.4.3). Catalysed by adenylate kinase: adk.
* dAMP => Deoxyadenosine. dAMP + H2O <=> Deoxyadenosine + Orthophosphate (R02088, EC 3.1.3.5). Catalysed by 5'-nucleotidase: LLNZ_07615.
* Deoxyadenosine => Deoxyinosine. Deoxyadenosine + H2O <=> Deoxyinosine + Ammonia (R02556, EC 3.5.4.4). Catalysed by adenosine deaminase: LLNZ_01570.
* Deoxyadenosine <=> Adenine. Deoxyadenosine + Orthophosphate <=> Adenine + 2-Deoxy-D-ribose 1-phosphate (R02557, EC 2.4.2.1). Catalysed by purine-nucleoside phosphorylase: deoD.
